# Biosynthesis of secondary metabolites - Borreliella burgdorferi N40
KEGG pathway bbn01110
Organism: Borreliella burgdorferi N40 (Prokaryotes > Bacteria > Spirochaetota > Borreliella)
Genes are placed on KEGG's reference pathway by orthology. The organism may not use every step.
Class: Pathway map

C5 isoprenoid biosynthesis, mevalonate pathway (module M00095, partly present):
Step 1: Acetyl-CoA <=> Acetoacetyl-CoA. 2 Acetyl-CoA <=> CoA + Acetoacetyl-CoA (R00238, EC 2.3.1.9). Catalysed by acetyl-CoA C-acetyltransferase: BbuN40_0109.
Step 2: Acetoacetyl-CoA + Acetyl-CoA <=> (S)-3-Hydroxy-3-methylglutaryl-CoA. (S)-3-Hydroxy-3-methylglutaryl-CoA + CoA <=> Acetyl-CoA + H2O + Acetoacetyl-CoA (R01978, EC 2.3.3.10). Catalysed by hydroxymethylglutaryl-CoA synthase: BbuN40_0683.
Step 3: (S)-3-Hydroxy-3-methylglutaryl-CoA <=> (R)-Mevalonate. Reaction R02082. No gene is listed for this step.
Step 4: (R)-Mevalonate <=> (R)-5-Phosphomevalonate. ATP + (R)-Mevalonate <=> ADP + (R)-5-Phosphomevalonate (R02245, EC 2.7.1.36). Catalysed by mevalonate kinase: mvk (BbuN40_0688).
Step 5: (R)-5-Phosphomevalonate <=> (R)-5-Diphosphomevalonate. ATP + (R)-5-Phosphomevalonate <=> ADP + (R)-5-Diphosphomevalonate (R03245, EC 2.7.4.2). Catalysed by phosphomevalonate kinase: BbuN40_0687.
Step 6: (R)-5-Diphosphomevalonate <=> Isopentenyl diphosphate. ATP + (R)-5-Diphosphomevalonate <=> ADP + Orthophosphate + Isopentenyl diphosphate + CO2 (R01121, EC 4.1.1.33). Catalysed by diphosphomevalonate decarboxylase: mvaD (BbuN40_0686).
Step 7: Isopentenyl diphosphate <=> Dimethylallyl diphosphate (R01123, EC 5.3.3.2). Catalysed by isopentenyl-diphosphate Delta-isomerase: fni (BbuN40_0684).

Further reactions:
* (S)-3-Hydroxy-3-methylglutaryl-CoA <=> (R)-Mevalonate. (R)-Mevalonate + CoA + 2 NAD+ <=> (S)-3-Hydroxy-3-methylglutaryl-CoA + 2 NADH + 2 H+ (R02081, EC 1.1.1.88). Catalysed by hydroxymethylglutaryl-CoA reductase: BbuN40_0685.
* L-Glutamate <=> L-Glutamyl-tRNA(Glu). tRNA(Glu) + L-Glutamate + ATP <=> L-Glutamyl-tRNA(Glu) + Diphosphate + AMP (R05578, EC 6.1.1.17). Catalysed by glutamyl-tRNA synthetase: gltX (BbuN40_0372).
* 2-Phosphoglycolate <=> Glycolate. 2-Phosphoglycolate + H2O <=> Glycolate + Orthophosphate (R01334, EC 3.1.3.18). Catalysed by phosphoglycolate phosphatase: BbuN40_0676.
* Glycine <=> L-Serine. 5,10-Methylenetetrahydrofolate + Glycine + H2O <=> Tetrahydrofolate + L-Serine (R00945, EC 2.1.2.1). Catalysed by glycine hydroxymethyltransferase: glyA (BbuN40_0601).
* D-Fructose 6-phosphate <=> D-Mannose 6-phosphate. D-Mannose 6-phosphate <=> D-Fructose 6-phosphate (R00772, EC 5.3.1.8). Catalysed by mannose-6-phosphate isomerase: manA (BbuN40_0407).
* D-Mannose 6-phosphate <=> D-Mannose 1-phosphate (R01818, EC 5.4.2.8). Catalysed by phosphomannomutase: BbuN40_0835.
* Anthraniloyl-CoA <=> 2-Methylquinolin-4-ol. Anthraniloyl-CoA + 2 Malonyl-CoA <=> 2-Methylquinolin-4-ol + 3 CO2 + 3 CoA (R12049, EC 2.3.1.-). Catalysed by acyl carrier protein: acpP (BbuN40_0704).
* L-Methionine <=> S-Adenosyl-L-methionine. Orthophosphate + Diphosphate + S-Adenosyl-L-methionine <=> ATP + L-Methionine + H2O (R00177, EC 2.5.1.6). Catalysed by S-adenosylmethionine synthetase: metK (BbuN40_0376).
* Carbamoyl phosphate <=> L-Citrulline. Carbamoyl phosphate + L-Ornithine <=> Orthophosphate + L-Citrulline (R01398, EC 2.1.3.3). Catalysed by ornithine carbamoyltransferase: argF (BbuN40_0842).
* trans,trans-Farnesyl diphosphate <=> di-trans,poly-cis-Undecaprenyl diphosphate. trans,trans-Farnesyl diphosphate + 8 Isopentenyl diphosphate <=> di-trans,poly-cis-Undecaprenyl diphosphate + 8 Diphosphate (R06447, EC 2.5.1.31). Catalysed by undecaprenyl diphosphate synthase: uppS (BbuN40_0120).
* trans,trans-Farnesyl diphosphate <=> all-trans-Octaprenyl diphosphate. trans,trans-Farnesyl diphosphate + 5 Isopentenyl diphosphate <=> all-trans-Octaprenyl diphosphate + 5 Diphosphate (R09248, EC 2.5.1.90). Catalysed by octaprenyl-diphosphate synthase: BbuN40_0314.
* Pyruvate <=> Phosphoenolpyruvate. ATP + Pyruvate <=> ADP + Phosphoenolpyruvate (R00200, EC 2.7.1.40). Catalysed by pyruvate kinase: pyk (BbuN40_0348).
* Dimethylallyl diphosphate <=> tRNA containing 6-isopentenyladenosine. Dimethylallyl diphosphate + tRNA adenine <=> Diphosphate + tRNA containing 6-isopentenyladenosine (R01122, EC 2.5.1.75). Catalysed by tRNA dimethylallyltransferase: miaA (BbuN40_0821).
* 3-Phospho-D-glycerate <=> 3-Phospho-D-glyceroyl phosphate. ATP + 3-Phospho-D-glycerate <=> ADP + 3-Phospho-D-glyceroyl phosphate (R01512, EC 2.7.2.3). Catalysed by phosphoglycerate kinase: pgk (BbuN40_0056).
* 2-Phospho-D-glycerate <=> Phosphoenolpyruvate. 2-Phospho-D-glycerate <=> Phosphoenolpyruvate + H2O (R00658, EC 4.2.1.11). Catalysed by enolase 1/2/3: eno (BbuN40_0337).
* 2-Phospho-D-glycerate <=> 3-Phospho-D-glycerate (R01518, EC 5.4.2.11). Catalysed by 2,3-bisphosphoglycerate-dependent phosphoglycerate mutase: BbuN40_0658.
* ATP + Glycerol <=> ADP + sn-Glycerol 3-phosphate (R00847, EC 2.7.1.30). Catalysed by glycerol kinase: glpK (BbuN40_0241).
* Phosphatidate <=> CDP-diacylglycerol. CTP + Phosphatidate <=> Diphosphate + CDP-diacylglycerol (R01799, EC 2.7.7.41). Catalysed by phosphatidate cytidylyltransferase: cdsA (BbuN40_0119).
* CDP-diacylglycerol <=> Phosphatidylcholine. CDP-diacylglycerol + Choline <=> CMP + Phosphatidylcholine (R05794, EC 2.7.8.24). Catalysed by phosphatidylcholine synthase: BbuN40_0249.
* Phosphatidate <=> 1-Acyl-sn-glycerol 3-phosphate. Phosphatidate + CoA <=> 1-Acyl-sn-glycerol 3-phosphate + Acyl-CoA (R02241, EC 2.3.1.51). Catalysed by 1-acyl-sn-glycerol-3-phosphate acyltransferase: BbuN40_0037.
* ADP <=> ATP. ATP + NDP <=> ADP + Nucleoside triphosphate (R00331, EC 2.7.4.6). Catalysed by nucleoside-diphosphate kinase: BbuN40_0463.
* sn-Glycerol 3-phosphate <=> Glycerone phosphate. sn-Glycerol 3-phosphate + NAD+ <=> Glycerone phosphate + NADH + H+ (R00842, EC 1.1.1.94). Catalysed by glycerol-3-phosphate dehydrogenase (NAD(P)+): BbuN40_0368.
* sn-Glycerol 3-phosphate <=> Glycerone phosphate. sn-Glycerol 3-phosphate + NADP+ <=> Glycerone phosphate + NADPH + H+ (R00844, EC 1.1.1.94). Catalysed by glycerol-3-phosphate dehydrogenase (NAD(P)+): BbuN40_0368.
* sn-Glycerol 3-phosphate <=> Glycerone phosphate. sn-Glycerol 3-phosphate + FAD <=> Glycerone phosphate + FADH2 (R00848, EC 1.1.5.3). Catalysed by glycerol-3-phosphate dehydrogenase: BbuN40_0243.
* sn-Glycerol 3-phosphate <=> 1-Acyl-sn-glycerol 3-phosphate. sn-Glycerol 3-phosphate + Acyl-CoA <=> 1-Acyl-sn-glycerol 3-phosphate + CoA (R00851, EC 2.3.1.15). Catalysed by glycerol-3-phosphate O-acyltransferase: BbuN40_0327.
* D-Fructose 6-phosphate <=> D-Fructose 1,6-bisphosphate. ATP + D-Fructose 6-phosphate <=> ADP + D-Fructose 1,6-bisphosphate (R00756, EC 2.7.1.11). Catalysed by 6-phosphofructokinase 1: BbuN40_0727.
* D-Fructose 1,6-bisphosphate <=> Glycerone phosphate + D-Glyceraldehyde 3-phosphate (R01068, EC 4.1.2.13). Catalysed by fructose-bisphosphate aldolase, class II: fbaA (BbuN40_0445).
* D-Glyceraldehyde 3-phosphate <=> Glycerone phosphate (R01015, EC 5.3.1.1). Catalysed by triosephosphate isomerase (TIM): tpiA (BbuN40_0055).
* D-Glyceraldehyde 3-phosphate <=> 3-Phospho-D-glyceroyl phosphate. D-Glyceraldehyde 3-phosphate + Orthophosphate + NAD+ <=> 3-Phospho-D-glyceroyl phosphate + NADH + H+ (R01061, EC 1.2.1.12). Catalysed by glyceraldehyde 3-phosphate dehydrogenase (phosphorylating): gap (BbuN40_0057).
* D-Ribose 5-phosphate <=> 5-Phospho-alpha-D-ribose 1-diphosphate. ATP + D-Ribose 5-phosphate <=> AMP + 5-Phospho-alpha-D-ribose 1-diphosphate (R01049, EC 2.7.6.1). Catalysed by ribose-phosphate pyrophosphokinase: BbuN40_0544.
* D-Ribose 5-phosphate <=> D-Ribulose 5-phosphate (R01056, EC 5.3.1.6). Catalysed by ribose 5-phosphate isomerase A: rpiA (BbuN40_0657).
* D-Fructose 6-phosphate <=> D-Fructose 1,6-bisphosphate. Diphosphate + D-Fructose 6-phosphate <=> Orthophosphate + D-Fructose 1,6-bisphosphate (R00764, EC 2.7.1.90). Catalysed by diphosphate-dependent phosphofructokinase: BbuN40_0020.
* L-Arginine <=> L-Citrulline. L-Arginine + H2O <=> L-Citrulline + Ammonia (R00552, EC 3.5.3.6). Catalysed by arginine deiminase: arcA (BbuN40_0841).
* D-Glucose 1-phosphate <=> alpha-D-Glucose 6-phosphate (R00959, EC 5.4.2.2). Catalysed by phosphoglucomutase: BbuN40_0004.
* alpha-D-Glucose 6-phosphate <=> beta-D-Glucose 6-phosphate (R02739, EC 5.3.1.9). Catalysed by glucose-6-phosphate isomerase: pgi (BbuN40_0730).
* beta-D-Glucose 6-phosphate <=> D-Glucono-1,5-lactone 6-phosphate. beta-D-Glucose 6-phosphate + NADP+ <=> D-Glucono-1,5-lactone 6-phosphate + NADPH + H+ (R02736, EC 1.1.1.363, 1.1.1.49). Catalysed by glucose-6-phosphate 1-dehydrogenase: zwf (BbuN40_0636).
* D-Glucono-1,5-lactone 6-phosphate <=> 6-Phospho-D-gluconate. D-Glucono-1,5-lactone 6-phosphate + H2O <=> 6-Phospho-D-gluconate (R02035, EC 3.1.1.31). Catalysed by 6-phosphogluconolactonase: BbuN40_0222.
* 6-Phospho-D-gluconate <=> D-Ribulose 5-phosphate. 6-Phospho-D-gluconate + NADP+ <=> D-Ribulose 5-phosphate + CO2 + NADPH + H+ (R01528, EC 1.1.1.44). Catalysed by 6-phosphogluconate dehydrogenase: gnd (BbuN40_0561).
* 6-Phospho-D-gluconate <=> D-Ribulose 5-phosphate. 6-Phospho-D-gluconate + NAD+ <=> D-Ribulose 5-phosphate + CO2 + NADH + H+ (R10221, EC 1.1.1.343). Catalysed by 6-phosphogluconate dehydrogenase: gnd.
* beta-D-Glucose 6-phosphate <=> D-Glucono-1,5-lactone 6-phosphate. beta-D-Glucose 6-phosphate + NAD+ <=> D-Glucono-1,5-lactone 6-phosphate + NADH + H+ (R10907, EC 1.1.1.363). Catalysed by glucose-6-phosphate 1-dehydrogenase: zwf.
* alpha-D-Glucose 6-phosphate <=> beta-D-Fructose 6-phosphate (R02740, EC 5.3.1.9). Catalysed by glucose-6-phosphate isomerase: pgi.
* alpha-D-Glucose 6-phosphate <=> D-Fructose 6-phosphate (R13199, EC 5.3.1.9). Catalysed by glucose-6-phosphate isomerase: pgi.
* D-Glucose 1-phosphate <=> D-Glucose 6-phosphate (R08639, EC 5.4.2.2). Catalysed by phosphoglucomutase: BbuN40_0004.
* D-Glucose 6-phosphate <=> D-Fructose 6-phosphate (R00771, EC 5.3.1.9). Catalysed by glucose-6-phosphate isomerase: pgi.
* 1D-myo-Inositol 3-phosphate <=> myo-Inositol. 1D-myo-Inositol 3-phosphate + H2O <=> myo-Inositol + Orthophosphate (R01187, EC 3.1.3.25). Catalysed by myo-inositol-1(or 4)-monophosphatase: BbuN40_0524.
* Starch <=> D-Glucose 1-phosphate. Starch + Orthophosphate <=> Amylose + D-Glucose 1-phosphate (R02111, EC 2.4.1.1). Catalysed by 4-alpha-glucanotransferase: malQ (BbuN40_0166).
* AMP <=> ADP. ATP + AMP <=> 2 ADP (R00127, EC 2.7.4.3). Catalysed by adenylate kinase: BbuN40_0417.
* IMP <=> Xanthosine 5'-phosphate. IMP + NAD+ + H2O <=> Xanthosine 5'-phosphate + NADH + H+ (R01130, EC 1.1.1.205). Catalysed by IMP dehydrogenase: BbuN40_B17.
* (S)-Lactate <=> Pyruvate. (S)-Lactate + NAD+ <=> Pyruvate + NADH + H+ (R00703, EC 1.1.1.27). Catalysed by L-lactate dehydrogenase: BbuN40_0087.
* Apo-[acyl-carrier protein] <=> Acyl-carrier protein. CoA + Apo-[acyl-carrier protein] <=> Adenosine 3',5'-bisphosphate + Acyl-carrier protein (R01625, EC 2.7.8.7). Catalysed by holo-[acyl-carrier protein] synthase: BbuN40_0010.
* UDP-glucose <=> D-Glucose 1-phosphate. UTP + D-Glucose 1-phosphate <=> Diphosphate + UDP-glucose (R00289, EC 2.7.7.9). Catalysed by UTP--glucose-1-phosphate uridylyltransferase: galU (BbuN40_0207).
